One subsystem of Achromobacter xylosoxidans GCA_000508285.1 (cristalzucsd/Achromobacter_xylosoxidans), a genome-scale metabolic model of Achromobacter xylosoxidans: 6 reactions and 8 genes.
The model file names no subsystems; reactions are grouped by the subsystem or pathway that their identifiers have in BiGG, VMH, KEGG or MetaCyc, so a group may be only a fragment of its pathway.

1. Methylglyoxal synthase, EC 4.2.3.3
   Dihydroxyacetone phosphate -> Phosphate + Methylglyoxal  (cytoplasm)
   Genes: G_AHC48185__46__1

2. Lactoylglutathione lyase, EC 4.4.1.5
   Reduced glutathione + Methylglyoxal -> (R)-S-Lactoylglutathione  (cytoplasm)
   Genes: G_AHC45355__46__1

3. Hydroxyacylglutathione hydrolase, EC 3.1.2.6
   (R)-S-Lactoylglutathione + H2O -> H+ + Reduced glutathione + D-Lactate  (cytoplasm)
   Genes: G_AHC45195__46__1

4. Aldose reductase (methylglyoxal), EC 1.1.1.-
   H+ + Methylglyoxal + NADPH -> NADP+ + Acetol cytosol  (cytoplasm)
   Genes: G_AHC49636__46__1 or G_AHC46591__46__1 or G_AHC49171__46__1

5. D-Lactaldehyde:NAD+ 1-oxidoreductase, EC 1.1.1.79, 1.1.1.78
   H+ + Methylglyoxal + NADH -> NAD+ + D-Lactaldehyde  (cytoplasm)
   Genes: G_AHC48725__46__1

6. Aldose reductase (methylglyoxal) (nadh)
   H+ + Methylglyoxal + NADH -> NAD+ + Acetol cytosol  (cytoplasm)
   Genes: G_AHC49427__46__1

Genes: G_AHC48185__46__1, G_AHC45355__46__1, G_AHC45195__46__1, G_AHC49636__46__1, G_AHC46591__46__1, G_AHC49171__46__1, G_AHC48725__46__1, G_AHC49427__46__1

Subsystem: Methylglyoxal Metabolism